One subsystem of AH_model (Danielmoraisg/Master-degree), a genome-scale metabolic model of an organism or community that the file does not name: 760 reactions and 262 genes (part 3 of 8).

177. T00714 2449 0 C7 (1.0Nicotinamide(CYTO)+1.0H+(EXTR)<=>1.0Nicotinamide(EXTR)+1.0H+(CYTO))
   C00153_Nicotinamide [cytoplasmic] + C00080_H+ [extracellular] <-> C00153_Nicotinamide [extracellular] + C00080_H+ [cytoplasmic]
   Genes: KLLA0A01694g or KLLA0A04631g or KLLA0B00352g or KLLA0B06798g or KLLA0C18931g or KLLA0C19272g or KLLA0D12606g or KLLA0D19941g or KLLA0E03829g or KLLA0E09637g or KLLA0E09879g or KLLA0E16259g or KLLA0E24113g or KLLA0F03311g or KLLA0F10043g or KLLA0F13684g or KLLA0F17776g or KLLA0F18106g

178. T00714 312 0 C7 (1.0H+(EXTR)+1.0Sphingosine1-phosphate(CYTO)<=>1.0H+(CYTO)+1.0Sphingosine1-phosphate(EXTR))
   C00080_H+ [extracellular] + C06124_Sphingosine 1-phosphate [cytoplasmic] <-> C00080_H+ [cytoplasmic] + C06124_Sphingosine 1-phosphate [extracellular]
   Genes: KLLA0A04631g or KLLA0B00352g or KLLA0B06798g or KLLA0C18931g or KLLA0C19272g or KLLA0D12606g or KLLA0D19941g or KLLA0E03829g or KLLA0E09637g or KLLA0E09879g or KLLA0E24113g or KLLA0F03311g or KLLA0F13684g or KLLA0F17776g or KLLA0F18106g

179. T00785 C7 (1.0Carnitine(EXTR)+1.0H+(EXTR)<=>1.0Carnitine(CYTO)+1.0H+(CYTO))
   C00487_Carnitine [extracellular] + C00080_H+ [extracellular] <-> C00487_Carnitine [cytoplasmic] + C00080_H+ [cytoplasmic]
   Genes: KLLA0E16259g or KLLA0F10043g

180. T00390 C7 (1.0Agmatine(EXTR)+1.0H+(CYTO)<=>1.0Agmatine(CYTO)+1.0H+(EXTR))
   C00179_Agmatine [extracellular] + C00080_H+ [cytoplasmic] <-> C00179_Agmatine [cytoplasmic] + C00080_H+ [extracellular]
   Genes: KLLA0E03037g

181. T01639 C7 (1.0Adenine(EXTR)+1.0H+(EXTR)=>1.0Adenine(CYTO)+1.0H+(CYTO))
   C00147_Adenine [extracellular] + C00080_H+ [extracellular] -> C00147_Adenine [cytoplasmic] + C00080_H+ [cytoplasmic]
   Genes: KLLA0C08283g or KLLA0D05060g

182. T00788 2 0 C7 (1.0D-Proline(EXTR)+1.0H+(EXTR)<=>1.0D-Proline(CYTO)+1.0H+(CYTO))
   C00763_D-Proline [extracellular] + C00080_H+ [extracellular] <-> C00763_D-Proline [cytoplasmic] + C00080_H+ [cytoplasmic]
   Genes: KLLA0E16259g or KLLA0F10043g

183. T00788 1 0 C7 (1.0L-Proline(EXTR)+1.0H+(EXTR)<=>1.0L-Proline(CYTO)+1.0H+(CYTO))
   C00148_L-Proline [extracellular] + C00080_H+ [extracellular] <-> C00148_L-Proline [cytoplasmic] + C00080_H+ [cytoplasmic]
   Genes: KLLA0E16259g or KLLA0F10043g

184. T01224 C7 (1.0ATP(EXTR)+1.0H+(CYTO)<=>1.0ATP(CYTO)+1.0H+(EXTR))
   C00002_ATP [extracellular] + C00080_H+ [cytoplasmic] <-> C00002_ATP [cytoplasmic] + C00080_H+ [extracellular]
   Genes: AAC_KLLA0E12365g or KLLA0A04631g or KLLA0B00352g or KLLA0B06798g or KLLA0B12826g or KLLA0C18931g or KLLA0D04950g or KLLA0D07073g or KLLA0D15015g or KLLA0D19941g or KLLA0E02817g or KLLA0E03829g or KLLA0E08911g or KLLA0E09637g or KLLA0E09879g or KLLA0E15445g or KLLA0E24113g or KLLA0F03311g or KLLA0F04697g or KLLA0F13684g or KLLA0F17776g or KLLA0F18106g

185. T02790 577 0 0 0 0 C7 (1.0Dimethylallyldiphosphate(CYTO)+1.0ATP(CYTO)+1.0H2O(CYTO)=>1.0Dimethylallyldiphosphate(EXTR)+1.0Orthophosphate(CYTO)+1.0ADP(CYTO))
   C00235_Dimethylallyl diphosphate [cytoplasmic] + C00002_ATP [cytoplasmic] + C00001 [cytoplasmic] -> C00235_Dimethylallyl diphosphate [extracellular] + C00009_Orthophosphate [cytoplasmic] + C00008_ADP [cytoplasmic]
   Genes: DNF3_KLULA_DRS2_KLLA0E01651g or DRS2_KLULA_KLLA0A04015g or NEO1_KLULA_ALA2_KLLA0C08393g or SPF1_KLULA_KLLA0E22265g or YPK9_KLULA_KLLA0B08217g

186. T02699 0 0 901 0 0 C7 (1.0ATP(CYTO)+1.0H2O(CYTO)+1.0L-Threonine(EXTR)=>1.0Orthophosphate(CYTO)+1.0ADP(CYTO)+1.0L-Threonine(CYTO))
   C00002_ATP [cytoplasmic] + C00001 [cytoplasmic] + C00188_L-Threonine [extracellular] -> C00009_Orthophosphate [cytoplasmic] + C00008_ADP [cytoplasmic] + C00188_L-Threonine [cytoplasmic]
   Genes: KLLA0D03476g

187. T02578 0 0 901 0 0 C7 (1.0ATP(CYTO)+1.0H2O(CYTO)+1.0L-Threonine(CYTO)=>1.0Orthophosphate(CYTO)+1.0ADP(CYTO)+1.0L-Threonine(EXTR))
   C00002_ATP [cytoplasmic] + C00001 [cytoplasmic] + C00188_L-Threonine [cytoplasmic] -> C00009_Orthophosphate [cytoplasmic] + C00008_ADP [cytoplasmic] + C00188_L-Threonine [extracellular]
   Genes: KLLA0D04554g or KLLA0F21692g

188. T01489 C7 (1.0L-Serine(CYTO)+1.0L-Threonine(EXTR)<=>1.0L-Serine(EXTR)+1.0L-Threonine(CYTO))
   C00065_L-Serine [cytoplasmic] + C00188_L-Threonine [extracellular] <-> C00065_L-Serine [extracellular] + C00188_L-Threonine [cytoplasmic]
   Genes: KLLA0F07645g

189. T00714 901 0 C4 (1.0H+(MITO)+1.0L-Threonine(CYTO)<=>1.0H+(CYTO)+1.0L-Threonine(MITO))
   C00188_L-Threonine [cytoplasmic] + C00080_H+ [mitochondrial] <-> C00188_L-Threonine [mitochondrial] + C00080_H+ [cytoplasmic]
   Genes: KLLA0A04631g or KLLA0B00352g or KLLA0B06798g or KLLA0B13233g or KLLA0C00220g or KLLA0C18931g or KLLA0C19272g or KLLA0D12606g or KLLA0D19941g or KLLA0E00507g or KLLA0E03829g or KLLA0E09637g or KLLA0E09879g or KLLA0E24113g or KLLA0F03311g or KLLA0F07645g or KLLA0F13684g or KLLA0F17776g or KLLA0F18106g

190. T01272 C9 (1.0(S)-Malate(EXTR)+1.0H+(CYTO)<=>1.0(S)-Malate(CYTO)+1.0H+(EXTR))
   C00149_(S)-Malate [extracellular] + C00080_H+ [cytoplasmic] <-> C00149_(S)-Malate [cytoplasmic] + C00080_H+ [extracellular]
   Genes: AAC_KLLA0E12365g or KLLA0B12826g or KLLA0D04950g or KLLA0D07073g or KLLA0D15015g or KLLA0E09703g or KLLA0E15445g or KLLA0F04697g

191. T01637 C7 (1.0Cytosine(EXTR)+1.0H+(EXTR)=>1.0Cytosine(CYTO)+1.0H+(CYTO))
   C00380_Cytosine [extracellular] + C00080_H+ [extracellular] -> C00380_Cytosine [cytoplasmic] + C00080_H+ [cytoplasmic]
   Genes: KLLA0C08283g or KLLA0D05060g

192. T01267 C9 (1.0Citrate(EXTR)+1.0H+(CYTO)<=>1.0Citrate(CYTO)+1.0H+(EXTR))
   C00158_Citrate [extracellular] + C00080_H+ [cytoplasmic] <-> C00158_Citrate [cytoplasmic] + C00080_H+ [extracellular]
   Genes: AAC_KLLA0E12365g or KLLA0B12826g or KLLA0D04950g or KLLA0D07073g or KLLA0D15015g or KLLA0E09703g or KLLA0E15445g or KLLA0F04697g

193. T01640 C7 (1.0Guanine(EXTR)+1.0H+(EXTR)=>1.0Guanine(CYTO)+1.0H+(CYTO))
   C00242_Guanine [extracellular] + C00080_H+ [extracellular] -> C00242_Guanine [cytoplasmic] + C00080_H+ [cytoplasmic]
   Genes: KLLA0C08283g or KLLA0D05060g

194. T01266 C9 (1.0Adipate(EXTR)+1.0H+(CYTO)<=>1.0Adipate(CYTO)+1.0H+(EXTR))
   C06104_Adipate [extracellular] + C00080_H+ [cytoplasmic] <-> C06104_Adipate [cytoplasmic] + C00080_H+ [extracellular]
   Genes: AAC_KLLA0E12365g or KLLA0B12826g or KLLA0D04950g or KLLA0D07073g or KLLA0D15015g or KLLA0E09703g or KLLA0E15445g or KLLA0F04697g

195. T01641 C7 (1.0Hypoxanthine(EXTR)+1.0H+(EXTR)=>1.0Hypoxanthine(CYTO)+1.0H+(CYTO))
   C00262_Hypoxanthine [extracellular] + C00080_H+ [extracellular] -> C00262_Hypoxanthine [cytoplasmic] + C00080_H+ [cytoplasmic]
   Genes: KLLA0C08283g or KLLA0D05060g

196. T01278 C9 (1.0Isocitrate(EXTR)+1.0H+(CYTO)<=>1.0Isocitrate(CYTO)+1.0H+(EXTR))
   C00311_Isocitrate [extracellular] + C00080_H+ [cytoplasmic] <-> C00311_Isocitrate [cytoplasmic] + C00080_H+ [extracellular]
   Genes: KLLA0B12826g or KLLA0D07073g or KLLA0E09703g

197. T00016 2264 C9 (1.0Isocitrate(CYTO)<=>1.0Isocitrate(EXTR))
   C00311_Isocitrate [cytoplasmic] <-> C00311_Isocitrate [extracellular]
   Genes: GRP78_KLLA0D09559g or KLLA0E15423g

198. T01342 C9 (1.0(S)-Malate(CYTO)+1.0Isocitrate(EXTR)+1.0H+(EXTR)<=>1.0(S)-Malate(EXTR)+1.0Isocitrate(CYTO)+1.0H+(CYTO))
   C00149_(S)-Malate [cytoplasmic] + C00311_Isocitrate [extracellular] + C00080_H+ [extracellular] <-> C00149_(S)-Malate [extracellular] + C00311_Isocitrate [cytoplasmic] + C00080_H+ [cytoplasmic]
   Genes: AAC_KLLA0E12365g or KLLA0B12826g or KLLA0D04950g or KLLA0D07073g or KLLA0D15015g or KLLA0E02817g or KLLA0E08911g or KLLA0E09703g or KLLA0E15445g or KLLA0F04697g

199. T01268 C9 (1.0Oxaloacetate(EXTR)+1.0H+(CYTO)<=>1.0Oxaloacetate(CYTO)+1.0H+(EXTR))
   C00036_Oxaloacetate [extracellular] + C00080_H+ [cytoplasmic] <-> C00036_Oxaloacetate [cytoplasmic] + C00080_H+ [extracellular]
   Genes: AAC_KLLA0E12365g or KLLA0B12826g or KLLA0D04950g or KLLA0D07073g or KLLA0D15015g or KLLA0E09703g or KLLA0E15445g or KLLA0F04697g

200. T00016 4954 C9 (1.0Oxaloacetate(CYTO)<=>1.0Oxaloacetate(EXTR))
   C00036_Oxaloacetate [cytoplasmic] <-> C00036_Oxaloacetate [extracellular]
   Genes: GRP78_KLLA0D09559g or KLLA0E15423g

201. T01244 C9 (1.02-Oxoglutarate(CYTO)+1.0Oxaloacetate(EXTR)<=>1.02-Oxoglutarate(EXTR)+1.0Oxaloacetate(CYTO))
   C00026_2-Oxoglutarate [cytoplasmic] + C00036_Oxaloacetate [extracellular] <-> C00026_2-Oxoglutarate [extracellular] + C00036_Oxaloacetate [cytoplasmic]
   Genes: KLLA0B12826g or KLLA0D07073g

202. T01248 C9 (1.0(S)-Malate(CYTO)+1.0Oxaloacetate(EXTR)<=>1.0(S)-Malate(EXTR)+1.0Oxaloacetate(CYTO))
   C00149_(S)-Malate [cytoplasmic] + C00036_Oxaloacetate [extracellular] <-> C00149_(S)-Malate [extracellular] + C00036_Oxaloacetate [cytoplasmic]
   Genes: KLLA0B12826g or KLLA0D07073g

203. T01255 C9 (1.0Oxaloacetate(CYTO)+1.0Succinate(EXTR)<=>1.0Oxaloacetate(EXTR)+1.0Succinate(CYTO))
   C00036_Oxaloacetate [cytoplasmic] + C00042_Succinate [extracellular] <-> C00036_Oxaloacetate [extracellular] + C00042_Succinate [cytoplasmic]
   Genes: KLLA0B12826g or KLLA0D07073g

204. T01207 C4 (1.0Fumarate(CYTO)+1.0Succinate(MITO)<=>1.0Fumarate(MITO)+1.0Succinate(CYTO))
   C00122_Fumarate [cytoplasmic] + C00042_Succinate [mitochondrial] <-> C00122_Fumarate [mitochondrial] + C00042_Succinate [cytoplasmic]
   Genes: AAC_KLLA0E12365g or KLLA0B12826g or KLLA0D04950g or KLLA0D07073g or KLLA0D15015g or KLLA0E15445g or KLLA0F04697g

205. T01245 C9 (1.02-Oxoglutarate(CYTO)+1.0Succinate(EXTR)<=>1.02-Oxoglutarate(EXTR)+1.0Succinate(CYTO))
   C00026_2-Oxoglutarate [cytoplasmic] + C00042_Succinate [extracellular] <-> C00026_2-Oxoglutarate [extracellular] + C00042_Succinate [cytoplasmic]
   Genes: KLLA0B12826g or KLLA0D07073g

206. T01207 C9 (1.0Fumarate(EXTR)+1.0Succinate(CYTO)<=>1.0Fumarate(CYTO)+1.0Succinate(EXTR))
   C00122_Fumarate [extracellular] + C00042_Succinate [cytoplasmic] <-> C00122_Fumarate [cytoplasmic] + C00042_Succinate [extracellular]
   Genes: AAC_KLLA0E12365g or KLLA0B12826g or KLLA0D04950g or KLLA0D07073g or KLLA0D15015g or KLLA0E15445g or KLLA0F04697g

207. T02699 0 0 908 0 0 C7 (1.0ATP(CYTO)+1.0H2O(CYTO)+1.0Succinate(EXTR)=>1.0Orthophosphate(CYTO)+1.0ADP(CYTO)+1.0Succinate(CYTO))
   C00002_ATP [cytoplasmic] + C00001 [cytoplasmic] + C00042_Succinate [extracellular] -> C00009_Orthophosphate [cytoplasmic] + C00008_ADP [cytoplasmic] + C00042_Succinate [cytoplasmic]
   Genes: KLLA0D03476g

208. T01249 C9 (1.0(S)-Malate(CYTO)+1.0Succinate(EXTR)<=>1.0(S)-Malate(EXTR)+1.0Succinate(CYTO))
   C00149_(S)-Malate [cytoplasmic] + C00042_Succinate [extracellular] <-> C00149_(S)-Malate [extracellular] + C00042_Succinate [cytoplasmic]
   Genes: KLLA0B12826g or KLLA0D07073g

209. T00714 908 0 C9 (1.0H+(EXTR)+1.0Succinate(CYTO)<=>1.0H+(CYTO)+1.0Succinate(EXTR))
   C00080_H+ [extracellular] + C00042_Succinate [cytoplasmic] <-> C00080_H+ [cytoplasmic] + C00042_Succinate [extracellular]
   Genes: AAC_KLLA0E12365g or KLLA0A04631g or KLLA0B00352g or KLLA0B06798g or KLLA0B12826g or KLLA0C18931g or KLLA0C19272g or KLLA0D07073g or KLLA0D12606g or KLLA0D15015g or KLLA0D19941g or KLLA0E03829g or KLLA0E09637g or KLLA0E09703g or KLLA0E09879g or KLLA0E24113g or KLLA0F03311g or KLLA0F04697g or KLLA0F13684g or KLLA0F17776g or KLLA0F18106g

210. T01384 1 0 C4 (1.0Carnitine(CYTO)+1.0H+(MITO)<=>1.0Carnitine(MITO)+1.0H+(CYTO))
   C00080_H+ [mitochondrial] + C00487_Carnitine [cytoplasmic] <-> C00080_H+ [cytoplasmic] + C00487_Carnitine [mitochondrial]
   Genes: AAC_KLLA0E12365g or KLLA0B12826g or KLLA0D04950g or KLLA0D07073g or KLLA0D14036g or KLLA0D15015g or KLLA0E08911g or KLLA0E09703g or KLLA0E15445g or KLLA0F04697g

211. T01263 C9 (1.02-Oxoglutarate(EXTR)+1.0H+(CYTO)<=>1.02-Oxoglutarate(CYTO)+1.0H+(EXTR))
   C00026_2-Oxoglutarate [extracellular] + C00080_H+ [cytoplasmic] <-> C00026_2-Oxoglutarate [cytoplasmic] + C00080_H+ [extracellular]
   Genes: AAC_KLLA0E12365g or KLLA0B12826g or KLLA0D04950g or KLLA0D07073g or KLLA0D15015g or KLLA0E09703g or KLLA0E15445g or KLLA0F04697g

212. T00873 32 0 C7 (1.0Glutathione(EXTR)+1.0H+(EXTR)=>1.0Glutathione(CYTO)+1.0H+(CYTO))
   C00051_Glutathione [extracellular] + C00080_H+ [extracellular] -> C00051_Glutathione [cytoplasmic] + C00080_H+ [cytoplasmic]
   Genes: KLLA0D15378g or KLLA0E00397g or KLLA0E00419g or KLLA0E12915g or KLLA0F10747g

213. T01262 C9 (1.02-Oxoadipate(EXTR)+1.0H+(CYTO)<=>1.02-Oxoadipate(CYTO)+1.0H+(EXTR))
   C00322_2-Oxoadipate [extracellular] + C00080_H+ [cytoplasmic] <-> C00322_2-Oxoadipate [cytoplasmic] + C00080_H+ [extracellular]
   Genes: AAC_KLLA0E12365g or KLLA0B12826g or KLLA0D04950g or KLLA0D07073g or KLLA0D15015g or KLLA0E09703g or KLLA0E15445g or KLLA0F04697g

214. T00924 2 0 C7 (1.0D-Proline(EXTR)+1.0H+(EXTR)=>1.0D-Proline(CYTO)+1.0H+(CYTO))
   C00763_D-Proline [extracellular] + C00080_H+ [extracellular] -> C00763_D-Proline [cytoplasmic] + C00080_H+ [cytoplasmic]
   Genes: KLLA0A06666g or KLLA0A06886g or KLLA0A06930g or KLLA0A10813g or KLLA0A11770g or KLLA0B00385g or KLLA0B06776g or KLLA0B09922g or KLLA0B13233g or KLLA0B14685g or KLLA0C01606g or KLLA0C02277g or KLLA0C02343g or KLLA0C02365g or KLLA0C13277g or KLLA0C15521g or KLLA0C15873g or KLLA0D16830g or KLLA0E06931g or KLLA0E08559g or KLLA0E12959g or KLLA0E13795g or KLLA0E14675g or KLLA0E16281g or KLLA0E24993g or KLLA0F01012g or KLLA0F23419g or KLLA0F27093g

215. T01265 C9 (1.0L-2-Aminoadipate(EXTR)+1.0H+(CYTO)<=>1.0L-2-Aminoadipate(CYTO)+1.0H+(EXTR))
   C00956_L-2-Aminoadipate [extracellular] + C00080_H+ [cytoplasmic] <-> C00956_L-2-Aminoadipate [cytoplasmic] + C00080_H+ [extracellular]
   Genes: KLLA0B12826g or KLLA0D04950g or KLLA0D07073g or KLLA0D15015g or KLLA0E09703g or KLLA0E15445g or KLLA0F04697g

216. T00925 1 0 C7 (1.0L-Selenocysteine(EXTR)+1.0H+(EXTR)=>1.0L-Selenocysteine(CYTO)+1.0H+(CYTO))
   C05688_L-Selenocysteine [extracellular] + C00080_H+ [extracellular] -> C05688_L-Selenocysteine [cytoplasmic] + C00080_H+ [cytoplasmic]
   Genes: KLLA0A06666g or KLLA0A06886g or KLLA0A06930g or KLLA0A10813g or KLLA0A11770g or KLLA0B00385g or KLLA0B06776g or KLLA0B09922g or KLLA0B13233g or KLLA0B14685g or KLLA0C01606g or KLLA0C02277g or KLLA0C02343g or KLLA0C02365g or KLLA0C13277g or KLLA0C15521g or KLLA0C15873g or KLLA0D16830g or KLLA0E06931g or KLLA0E08559g or KLLA0E12959g or KLLA0E13795g or KLLA0E14675g or KLLA0E16281g or KLLA0E24993g or KLLA0F01012g or KLLA0F23419g or KLLA0F27093g

217. T00142 C7 (1.0alpha,alpha-Trehalose(EXTR)+1.0H+(EXTR)<=>1.0alpha,alpha-Trehalose(CYTO)+1.0H+(CYTO))
   C01083_alpha,alpha-Trehalose [extracellular] + C00080_H+ [extracellular] <-> C01083_alpha,alpha-Trehalose [cytoplasmic] + C00080_H+ [cytoplasmic]
   Genes: FRT1_KLLA0E09021g or HGT1_KLLA0A11110g or KLLA0B00264g or KLLA0D00253g or KLLA0D00374g or KLLA0D19953g or KLLA0E00287g or KLLA0E01783g or KLLA0E03037g or KLLA0E14653g or KLLA0E25015g or KLLA0F05181g or RAG1_KLLA0D13310g

218. T01394 1 0 C7 (1.0L-Ornithine(EXTR)+1.0H+(CYTO)<=>1.0L-Ornithine(CYTO)+1.0H+(EXTR))
   C00077_L-Ornithine [extracellular] + C00080_H+ [cytoplasmic] <-> C00077_L-Ornithine [cytoplasmic] + C00080_H+ [extracellular]
   Genes: AAC_KLLA0E12365g or KLLA0A04631g or KLLA0B00352g or KLLA0B06798g or KLLA0B12826g or KLLA0C18931g or KLLA0D04950g or KLLA0D07073g or KLLA0D15015g or KLLA0D19941g or KLLA0E02817g or KLLA0E03829g or KLLA0E09637g or KLLA0E09703g or KLLA0E09879g or KLLA0E15445g or KLLA0E24113g or KLLA0F03311g or KLLA0F04697g or KLLA0F13684g or KLLA0F17776g or KLLA0F18106g

219. T00899 C7 (1.0H+(EXTR)+1.0L-Arginine(EXTR)=>1.0H+(CYTO)+1.0L-Arginine(CYTO))
   C00080_H+ [extracellular] + C00062_L-Arginine [extracellular] -> C00080_H+ [cytoplasmic] + C00062_L-Arginine [cytoplasmic]
   Genes: KLLA0A06666g or KLLA0A06886g or KLLA0A06930g or KLLA0A10813g or KLLA0A11770g or KLLA0B00385g or KLLA0B06776g or KLLA0B09922g or KLLA0B13233g or KLLA0B14685g or KLLA0C01606g or KLLA0C02277g or KLLA0C02343g or KLLA0C02365g or KLLA0C15521g or KLLA0C15873g or KLLA0D16830g or KLLA0E00507g or KLLA0E06931g or KLLA0E08559g or KLLA0E12959g or KLLA0E14675g or KLLA0E16281g or KLLA0E24993g or KLLA0F01012g or KLLA0F23419g or KLLA0F27093g

220. T00143 12 0 C7 (1.0beta-D-Glucose(EXTR)+1.0H+(EXTR)<=>1.0beta-D-Glucose(CYTO)+1.0H+(CYTO))
   C00221_beta-D-Glucose [extracellular] + C00080_H+ [extracellular] <-> C00221_beta-D-Glucose [cytoplasmic] + C00080_H+ [cytoplasmic]
   Genes: FRT1_KLLA0E09021g or HGT1_KLLA0A11110g or KLLA0A03223g or KLLA0B00264g or KLLA0C12309g or KLLA0D00253g or KLLA0D00374g or KLLA0D05379g or KLLA0D19953g or KLLA0E00287g or KLLA0E01783g or KLLA0E03037g or KLLA0E06755g or KLLA0E07063g or KLLA0E14653g or KLLA0E20945g or KLLA0E25015g or KLLA0F05181g or KLLA0F06853g or KLLA0F26246g or LAC12_KLLA0B14861g or RAG1_KLLA0D13310g

221. T00143 11 0 C7 (1.0alpha-D-Glucose(EXTR)+1.0H+(EXTR)<=>1.0alpha-D-Glucose(CYTO)+1.0H+(CYTO))
   C00267_alpha-D-Glucose [extracellular] + C00080_H+ [extracellular] <-> C00267_alpha-D-Glucose [cytoplasmic] + C00080_H+ [cytoplasmic]
   Genes: FRT1_KLLA0E09021g or HGT1_KLLA0A11110g or KLLA0A03223g or KLLA0B00264g or KLLA0C12309g or KLLA0D00253g or KLLA0D00374g or KLLA0D05379g or KLLA0D19953g or KLLA0E00287g or KLLA0E01783g or KLLA0E03037g or KLLA0E06755g or KLLA0E07063g or KLLA0E14653g or KLLA0E20945g or KLLA0E25015g or KLLA0F05181g or KLLA0F06853g or KLLA0F26246g or LAC12_KLLA0B14861g or RAG1_KLLA0D13310g

222. T00143 C7 (1.0D-Glucose(EXTR)+1.0H+(EXTR)<=>1.0D-Glucose(CYTO)+1.0H+(CYTO))
   C00031_D-Glucose [extracellular] + C00080_H+ [extracellular] <-> C00031_D-Glucose [cytoplasmic] + C00080_H+ [cytoplasmic]
   Genes: FRT1_KLLA0E09021g or HGT1_KLLA0A11110g or KLLA0A03223g or KLLA0B00264g or KLLA0C12309g or KLLA0D00253g or KLLA0D00374g or KLLA0D05379g or KLLA0D19953g or KLLA0E00287g or KLLA0E01783g or KLLA0E03037g or KLLA0E06755g or KLLA0E07063g or KLLA0E14653g or KLLA0E20945g or KLLA0E25015g or KLLA0F05181g or KLLA0F06853g or KLLA0F26246g or LAC12_KLLA0B14861g or RAG1_KLLA0D13310g

223. T00132 C7 (1.0D-Xylose(EXTR)+1.0H+(EXTR)<=>1.0D-Xylose(CYTO)+1.0H+(CYTO))
   C00181_D-Xylose [extracellular] + C00080_H+ [extracellular] <-> C00181_D-Xylose [cytoplasmic] + C00080_H+ [cytoplasmic]
   Genes: FRT1_KLLA0E09021g or HGT1_KLLA0A11110g or KLLA0A03223g or KLLA0B00264g or KLLA0C12309g or KLLA0D00253g or KLLA0D00374g or KLLA0D05379g or KLLA0D19953g or KLLA0E00287g or KLLA0E01783g or KLLA0E03037g or KLLA0E06755g or KLLA0E14653g or KLLA0E20945g or KLLA0E25015g or KLLA0F05181g or KLLA0F06853g or KLLA0F26246g or LAC12_KLLA0B14861g or RAG1_KLLA0D13310g

224. T00016 2424 C9 (1.0H+(CYTO)<=>1.0H+(EXTR))
   C00080_H+ [cytoplasmic] <-> C00080_H+ [extracellular]
   Genes: GRP78_KLLA0D09559g

225. T00922 C7 (1.0L-Methionine(EXTR)+1.0H+(EXTR)=>1.0L-Methionine(CYTO)+1.0H+(CYTO))
   C00073_L-Methionine [extracellular] + C00080_H+ [extracellular] -> C00073_L-Methionine [cytoplasmic] + C00080_H+ [cytoplasmic]
   Genes: KLLA0A06666g or KLLA0A06886g or KLLA0A06930g or KLLA0A10813g or KLLA0A11770g or KLLA0B00385g or KLLA0B06776g or KLLA0B09922g or KLLA0B13233g or KLLA0B14685g or KLLA0C01606g or KLLA0C02277g or KLLA0C02343g or KLLA0C02365g or KLLA0C13277g or KLLA0C15521g or KLLA0C15873g or KLLA0D16830g or KLLA0E00507g or KLLA0E06931g or KLLA0E08559g or KLLA0E12959g or KLLA0E13795g or KLLA0E14675g or KLLA0E16281g or KLLA0E24993g or KLLA0F01012g or KLLA0F23419g or KLLA0F27093g

226. T01329 C4 (1.0Fe2+(CYTO)+1.0H+(MITO)<=>1.0Fe2+(MITO)+1.0H+(CYTO))
   C14818_Fe2+ [cytoplasmic] + C00080_H+ [mitochondrial] <-> C14818_Fe2+ [mitochondrial] + C00080_H+ [cytoplasmic]
   Genes: KLLA0B12826g or KLLA0D04950g or KLLA0D07073g or KLLA0D14036g or KLLA0D15015g or KLLA0E08911g or KLLA0E15445g or KLLA0F04697g or LEU5_KLULA_KLLA0E18701g

227. T00134 C7 (1.0Maltose(EXTR)+1.0H+(EXTR)<=>1.0Maltose(CYTO)+1.0H+(CYTO))
   C00208_Maltose [extracellular] + C00080_H+ [extracellular] <-> C00208_Maltose [cytoplasmic] + C00080_H+ [cytoplasmic]
   Genes: FRT1_KLLA0E09021g or HGT1_KLLA0A11110g or KLLA0B00264g or KLLA0D00253g or KLLA0D00374g or KLLA0D19953g or KLLA0E00287g or KLLA0E01783g or KLLA0E03037g or KLLA0E14653g or KLLA0E25015g or KLLA0F05181g or RAG1_KLLA0D13310g

228. T00716 523 0 C7 (1.04-Methyl-5-(2-phosphoethyl)-thiazole(CYTO)+1.0H+(EXTR)<=>1.04-Methyl-5-(2-phosphoethyl)-thiazole(EXTR)+1.0H+(CYTO))
   C04327_4-Methyl-5-(2-phosphoethyl)-thiazole [cytoplasmic] + C00080_H+ [extracellular] <-> C04327_4-Methyl-5-(2-phosphoethyl)-thiazole [extracellular] + C00080_H+ [cytoplasmic]
   Genes: KLLA0A04631g or KLLA0A10439g or KLLA0C19272g or KLLA0D19941g or KLLA0E09879g or KLLA0E14609g or KLLA0F13684g or KLLA0F17776g

229. T00716 524 0 C7 (1.05-(2-Hydroxyethyl)-4-methylthiazole(CYTO)+1.0H+(EXTR)<=>1.05-(2-Hydroxyethyl)-4-methylthiazole(EXTR)+1.0H+(CYTO))
   C04294_5-(2-Hydroxyethyl)-4-methylthiazole [cytoplasmic] + C00080_H+ [extracellular] <-> C04294_5-(2-Hydroxyethyl)-4-methylthiazole [extracellular] + C00080_H+ [cytoplasmic]
   Genes: KLLA0A04631g or KLLA0A10439g or KLLA0C19272g or KLLA0D19941g or KLLA0E09879g or KLLA0E14609g or KLLA0F13684g or KLLA0F17776g

230. T00716 578 0 C7 (1.0Thiamindiphosphate(CYTO)+1.0H+(EXTR)<=>1.0Thiamindiphosphate(EXTR)+1.0H+(CYTO))
   C00068_Thiamin diphosphate [cytoplasmic] + C00080_H+ [extracellular] <-> C00068_Thiamin diphosphate [extracellular] + C00080_H+ [cytoplasmic]
   Genes: KLLA0A04631g or KLLA0A10439g or KLLA0C19272g or KLLA0D19941g or KLLA0E09879g or KLLA0E14609g or KLLA0F13684g or KLLA0F17776g

231. T01187 C9 (1.0Folate(CYTO)+1.0H+(EXTR)<=>1.0Folate(EXTR)+1.0H+(CYTO))
   C00504_Folate [cytoplasmic] + C00080_H+ [extracellular] <-> C00504_Folate [extracellular] + C00080_H+ [cytoplasmic]
   Genes: AAC_KLLA0E12365g or KLLA0B12826g or KLLA0D04950g or KLLA0D07073g or KLLA0D15015g or KLLA0E02817g or KLLA0E08911g or KLLA0E09703g or KLLA0E15445g or KLLA0F04697g

232. T01344 C9 (1.0Citrate(EXTR)+1.0Phosphoenolpyruvate(CYTO)+1.0H+(EXTR)<=>1.0Citrate(CYTO)+1.0Phosphoenolpyruvate(EXTR)+1.0H+(CYTO))
   C00158_Citrate [extracellular] + C00074_Phosphoenolpyruvate [cytoplasmic] + C00080_H+ [extracellular] <-> C00158_Citrate [cytoplasmic] + C00074_Phosphoenolpyruvate [extracellular] + C00080_H+ [cytoplasmic]
   Genes: AAC_KLLA0E12365g or KLLA0B12826g or KLLA0D04950g or KLLA0D07073g or KLLA0D15015g or KLLA0E02817g or KLLA0E08911g or KLLA0E09703g or KLLA0E15445g or KLLA0F04697g

233. T01329 C9 (1.0Fe2+(EXTR)+1.0H+(CYTO)<=>1.0Fe2+(CYTO)+1.0H+(EXTR))
   C14818_Fe2+ [extracellular] + C00080_H+ [cytoplasmic] <-> C14818_Fe2+ [cytoplasmic] + C00080_H+ [extracellular]
   Genes: KLLA0B12826g or KLLA0D04950g or KLLA0D07073g or KLLA0D15015g or KLLA0E08911g or KLLA0E15445g or KLLA0F04697g

234. T00916 2 0 C7 (1.0D-Alanine(EXTR)+1.0H+(EXTR)=>1.0D-Alanine(CYTO)+1.0H+(CYTO))
   C00133_D-Alanine [extracellular] + C00080_H+ [extracellular] -> C00133_D-Alanine [cytoplasmic] + C00080_H+ [cytoplasmic]
   Genes: KLLA0A06666g or KLLA0A06886g or KLLA0A06930g or KLLA0A10813g or KLLA0A11770g or KLLA0B00385g or KLLA0B06776g or KLLA0B09922g or KLLA0B13233g or KLLA0B14685g or KLLA0C01606g or KLLA0C02277g or KLLA0C02343g or KLLA0C02365g or KLLA0C13277g or KLLA0C15521g or KLLA0C15873g or KLLA0D16830g or KLLA0E06931g or KLLA0E08559g or KLLA0E12959g or KLLA0E13795g or KLLA0E14675g or KLLA0E16281g or KLLA0E24993g or KLLA0F01012g or KLLA0F23419g or KLLA0F27093g

235. T00716 177 0 C7 (1.04-Imidazolone-5-propanoate(CYTO)+1.0H+(EXTR)<=>1.04-Imidazolone-5-propanoate(EXTR)+1.0H+(CYTO))
   C03680_4-Imidazolone-5-propanoate [cytoplasmic] + C00080_H+ [extracellular] <-> C03680_4-Imidazolone-5-propanoate [extracellular] + C00080_H+ [cytoplasmic]
   Genes: KLLA0A04631g or KLLA0A10439g or KLLA0C19272g or KLLA0D19941g or KLLA0E09879g or KLLA0E14609g or KLLA0F13684g or KLLA0F17776g

236. T00714 1864 0 C7 (1.0Estrone(CYTO)+1.0H+(EXTR)<=>1.0Estrone(EXTR)+1.0H+(CYTO))
   C00468_Estrone [cytoplasmic] + C00080_H+ [extracellular] <-> C00468_Estrone [extracellular] + C00080_H+ [cytoplasmic]
   Genes: KLLA0A04631g or KLLA0B00352g or KLLA0B06798g or KLLA0C18931g or KLLA0C19272g or KLLA0D12606g or KLLA0D19941g or KLLA0E03829g or KLLA0E09637g or KLLA0E09879g or KLLA0E24113g or KLLA0F03311g or KLLA0F13684g or KLLA0F17776g or KLLA0F18106g

237. T00716 229 0 C7 (1.0Methylimidazoleacetaldehyde(CYTO)+1.0H+(EXTR)<=>1.0Methylimidazoleacetaldehyde(EXTR)+1.0H+(CYTO))
   C05827_Methylimidazole acetaldehyde [cytoplasmic] + C00080_H+ [extracellular] <-> C05827_Methylimidazole acetaldehyde [extracellular] + C00080_H+ [cytoplasmic]
   Genes: KLLA0A04631g or KLLA0A10439g or KLLA0C19272g or KLLA0D19941g or KLLA0E09879g or KLLA0E14609g or KLLA0F13684g or KLLA0F17776g

238. T00716 207 0 C7 (1.0Imidazole-4-acetaldehyde(CYTO)+1.0H+(EXTR)<=>1.0Imidazole-4-acetaldehyde(EXTR)+1.0H+(CYTO))
   C05130_Imidazole-4-acetaldehyde [cytoplasmic] + C00080_H+ [extracellular] <-> C05130_Imidazole-4-acetaldehyde [extracellular] + C00080_H+ [cytoplasmic]
   Genes: KLLA0A04631g or KLLA0A10439g or KLLA0C19272g or KLLA0D19941g or KLLA0E09879g or KLLA0E14609g or KLLA0F13684g or KLLA0F17776g

239. T00716 281 0 C7 (1.0Imidazole-4-acetate(CYTO)+1.0H+(EXTR)<=>1.0Imidazole-4-acetate(EXTR)+1.0H+(CYTO))
   C02835_Imidazole-4-acetate [cytoplasmic] + C00080_H+ [extracellular] <-> C02835_Imidazole-4-acetate [extracellular] + C00080_H+ [cytoplasmic]
   Genes: KLLA0A04631g or KLLA0A10439g or KLLA0C19272g or KLLA0D19941g or KLLA0E09879g or KLLA0E14609g or KLLA0F13684g or KLLA0F17776g

240. T00625 C7 (1.0(9Z)-Hexadecenoicacid(CYTO)+1.0H+(EXTR)<=>1.0(9Z)-Hexadecenoicacid(EXTR)+1.0H+(CYTO))
   C08362_(9Z)-Hexadecenoic acid [cytoplasmic] + C00080_H+ [extracellular] <-> C08362_(9Z)-Hexadecenoic acid [extracellular] + C00080_H+ [cytoplasmic]
   Genes: KLLA0D19941g or KLLA0E09879g or KLLA0F17776g

241. T01341 C9 (1.0Citrate(EXTR)+1.0(S)-Malate(CYTO)+1.0H+(EXTR)<=>1.0Citrate(CYTO)+1.0(S)-Malate(EXTR)+1.0H+(CYTO))
   C00158_Citrate [extracellular] + C00149_(S)-Malate [cytoplasmic] + C00080_H+ [extracellular] <-> C00158_Citrate [cytoplasmic] + C00149_(S)-Malate [extracellular] + C00080_H+ [cytoplasmic]
   Genes: AAC_KLLA0E12365g or KLLA0B12826g or KLLA0D04950g or KLLA0D07073g or KLLA0D15015g or KLLA0E02817g or KLLA0E08911g or KLLA0E09703g or KLLA0E15445g or KLLA0F04697g

242. T00716 292 0 C7 (1.0L-Histidinal(CYTO)+1.0H+(EXTR)<=>1.0L-Histidinal(EXTR)+1.0H+(CYTO))
   C01929_L-Histidinal [cytoplasmic] + C00080_H+ [extracellular] <-> C01929_L-Histidinal [extracellular] + C00080_H+ [cytoplasmic]
   Genes: KLLA0A04631g or KLLA0A10439g or KLLA0C19272g or KLLA0D19941g or KLLA0E09879g or KLLA0E14609g or KLLA0F13684g or KLLA0F17776g

243. T00716 463 0 C7 (1.0D-erythro-1-(Imidazol-4-yl)glycerol3-phosphate(CYTO)+1.0H+(EXTR)<=>1.0D-erythro-1-(Imidazol-4-yl)glycerol3-phosphate(EXTR)+1.0H+(CYTO))
   C04666_D-erythro-1-(Imidazol-4-yl)glycerol 3-phosphate [cytoplasmic] + C00080_H+ [extracellular] <-> C04666_D-erythro-1-(Imidazol-4-yl)glycerol 3-phosphate [extracellular] + C00080_H+ [cytoplasmic]
   Genes: KLLA0A04631g or KLLA0A10439g or KLLA0C19272g or KLLA0D19941g or KLLA0E09879g or KLLA0E14609g or KLLA0F13684g or KLLA0F17776g

244. T00716 468 0 C7 (1.03-(Imidazol-4-yl)-2-oxopropylphosphate(CYTO)+1.0H+(EXTR)<=>1.03-(Imidazol-4-yl)-2-oxopropylphosphate(EXTR)+1.0H+(CYTO))
   C01267_3-(Imidazol-4-yl)-2-oxopropyl phosphate [cytoplasmic] + C00080_H+ [extracellular] <-> C01267_3-(Imidazol-4-yl)-2-oxopropyl phosphate [extracellular] + C00080_H+ [cytoplasmic]
   Genes: KLLA0A04631g or KLLA0A10439g or KLLA0C19272g or KLLA0D19941g or KLLA0E09879g or KLLA0E14609g or KLLA0F13684g or KLLA0F17776g

245. T00716 350 0 C7 (1.05-Amino-4-imidazolecarboxyamide(CYTO)+1.0H+(EXTR)<=>1.05-Amino-4-imidazolecarboxyamide(EXTR)+1.0H+(CYTO))
   C04051_5-Amino-4-imidazolecarboxyamide [cytoplasmic] + C00080_H+ [extracellular] <-> C04051_5-Amino-4-imidazolecarboxyamide [extracellular] + C00080_H+ [cytoplasmic]
   Genes: KLLA0A04631g or KLLA0A10439g or KLLA0C19272g or KLLA0D19941g or KLLA0E09879g or KLLA0E14609g or KLLA0F13684g or KLLA0F17776g

246. T00714 1870 0 C7 (1.0Phyticacid(CYTO)+1.0H+(EXTR)<=>1.0Phyticacid(EXTR)+1.0H+(CYTO))
   C01204_Phytic acid [cytoplasmic] + C00080_H+ [extracellular] <-> C01204_Phytic acid [extracellular] + C00080_H+ [cytoplasmic]
   Genes: KLLA0A04631g or KLLA0B00352g or KLLA0B06798g or KLLA0C18931g or KLLA0C19272g or KLLA0D12606g or KLLA0D19941g or KLLA0E03829g or KLLA0E09637g or KLLA0E09879g or KLLA0E24113g or KLLA0F03311g or KLLA0F13684g or KLLA0F17776g or KLLA0F18106g

247. T00714 1868 0 C7 (1.0VitaminD2(CYTO)+1.0H+(EXTR)<=>1.0VitaminD2(EXTR)+1.0H+(CYTO))
   C05441_Vitamin D2 [cytoplasmic] + C00080_H+ [extracellular] <-> C05441_Vitamin D2 [extracellular] + C00080_H+ [cytoplasmic]
   Genes: KLLA0A04631g or KLLA0B00352g or KLLA0B06798g or KLLA0C18931g or KLLA0C19272g or KLLA0D12606g or KLLA0D19941g or KLLA0E03829g or KLLA0E09637g or KLLA0E09879g or KLLA0E24113g or KLLA0F03311g or KLLA0F13684g or KLLA0F17776g or KLLA0F18106g

248. T02959 C4 (1.0Orthophosphate(MITO)+1.0ADP(MITO)+3.0H+(CYTO)=>1.0ATP(MITO)+1.0H2O(MITO)+3.0H+(MITO))
   C00009_Orthophosphate [mitochondrial] + C00008_ADP [mitochondrial] + 3 C00080_H+ [cytoplasmic] -> C00001 [mitochondrial] + C00002_ATP [mitochondrial] + 3 C00080_H+ [mitochondrial]
   Genes: ATP6_KllafMp03 or ATP8_KllafMp04 or KLLA0C00550g or KLLA0C00957g or KllafMp01 or OST4_KLULA_KLLA0D19129g or PPA1_KLULA_KLLA0E11529g or STV1_KLULA_VPH1_KLLA0F26477g or VMA11_KLLA0C15917g or VMA3_KLULA_KLLA0E22441g or VPH1_KLULA_KLLA0C07491g

249. T03020 C4 (1Ubiquinol(MITO)+2.0Ferricytochromec(MITO)+1.5H+(MITO)=>1.0Ubiquinone(MITO)+2.0Ferrocytochromec(MITO)+1.5H+(CYTO))
   2 C00125_Ferricytochrome c [mitochondrial] + 1.5 C00080_H+ [mitochondrial] + C00390_Ubiquinol [mitochondrial] -> C00399_Ubiquinone [mitochondrial] + 2 C00126_Ferrocytochrome c [mitochondrial] + 1.5 C00080_H+ [cytoplasmic]
   Genes: CYT1_KLLA0F16555g or CYTB_KllafMp02

250. T00714 2393 0 C7 (1.0Nitricoxide(CYTO)+1.0H+(EXTR)<=>1.0Nitricoxide(EXTR)+1.0H+(CYTO))
   C00533_Nitric oxide [cytoplasmic] + C00080_H+ [extracellular] <-> C00533_Nitric oxide [extracellular] + C00080_H+ [cytoplasmic]
   Genes: KLLA0A04631g or KLLA0B00352g or KLLA0B06798g or KLLA0C18931g or KLLA0C19272g or KLLA0D12606g or KLLA0D19941g or KLLA0E03829g or KLLA0E09637g or KLLA0E09879g or KLLA0E24113g or KLLA0F03311g or KLLA0F13684g or KLLA0F17776g or KLLA0F18106g

251. T02699 0 0 2393 0 0 C7 (1.0ATP(CYTO)+1.0H2O(CYTO)+1.0Nitricoxide(EXTR)=>1.0Orthophosphate(CYTO)+1.0ADP(CYTO)+1.0Nitricoxide(CYTO))
   C00002_ATP [cytoplasmic] + C00001 [cytoplasmic] + C00533_Nitric oxide [extracellular] -> C00009_Orthophosphate [cytoplasmic] + C00008_ADP [cytoplasmic] + C00533_Nitric oxide [cytoplasmic]
   Genes: KLLA0D03476g

252. T00129 17 C7 (1.0Nitricoxide(CYTO)=>1.0Nitricoxide(EXTR))
   C00533_Nitric oxide [cytoplasmic] -> C00533_Nitric oxide [extracellular]
   Genes: KLLA0A03883g or KLLA0A10681g or KLLA0C13233g or KLLA0C15961g or KLLA0E21759g or KLLA0F19448g

253. T00156 C7 (1.0D-Mannose(EXTR)+1.0H+(EXTR)<=>1.0D-Mannose(CYTO)+1.0H+(CYTO))
   C00159_D-Mannose [extracellular] + C00080_H+ [extracellular] <-> C00159_D-Mannose [cytoplasmic] + C00080_H+ [cytoplasmic]
   Genes: FRT1_KLLA0E09021g or HGT1_KLLA0A11110g or KLLA0A03223g or KLLA0C12309g or KLLA0D00374g or KLLA0D05379g or KLLA0D19953g or KLLA0E00287g or KLLA0E01783g or KLLA0E03037g or KLLA0E06755g or KLLA0E07063g or KLLA0E14653g or KLLA0E20945g or KLLA0E25015g or KLLA0F05181g or KLLA0F06853g or KLLA0F26246g or LAC12_KLLA0B14861g or RAG1_KLLA0D13310g

254. T00154 6 0 C7 (1.0beta-D-Fructose(EXTR)+1.0H+(EXTR)<=>1.0beta-D-Fructose(CYTO)+1.0H+(CYTO))
   C02336_beta-D-Fructose [extracellular] + C00080_H+ [extracellular] <-> C02336_beta-D-Fructose [cytoplasmic] + C00080_H+ [cytoplasmic]
   Genes: FRT1_KLLA0E09021g or HGT1_KLLA0A11110g or KLLA0A03223g or KLLA0B00264g or KLLA0C12309g or KLLA0D00253g or KLLA0D00374g or KLLA0D05379g or KLLA0D19953g or KLLA0E00287g or KLLA0E01783g or KLLA0E03037g or KLLA0E06755g or KLLA0E07063g or KLLA0E14653g or KLLA0E20945g or KLLA0E25015g or KLLA0F05181g or KLLA0F06853g or KLLA0F26246g or LAC12_KLLA0B14861g or RAG1_KLLA0D13310g

255. T00154 10 0 C7 (1.0D-Fructose(EXTR)+1.0H+(EXTR)<=>1.0D-Fructose(CYTO)+1.0H+(CYTO))
   C00095_D-Fructose [extracellular] + C00080_H+ [extracellular] <-> C00095_D-Fructose [cytoplasmic] + C00080_H+ [cytoplasmic]
   Genes: FRT1_KLLA0E09021g or HGT1_KLLA0A11110g or KLLA0A03223g or KLLA0B00264g or KLLA0C12309g or KLLA0D00253g or KLLA0D00374g or KLLA0D05379g or KLLA0D19953g or KLLA0E00287g or KLLA0E01783g or KLLA0E03037g or KLLA0E06755g or KLLA0E07063g or KLLA0E14653g or KLLA0E20945g or KLLA0E25015g or KLLA0F05181g or KLLA0F06853g or KLLA0F26246g or LAC12_KLLA0B14861g or RAG1_KLLA0D13310g

256. T00147 C7 (1.0Sucrose(EXTR)+1.0H+(EXTR)<=>1.0Sucrose(CYTO)+1.0H+(CYTO))
   C00089_Sucrose [extracellular] + C00080_H+ [extracellular] <-> C00089_Sucrose [cytoplasmic] + C00080_H+ [cytoplasmic]
   Genes: FRT1_KLLA0E09021g or HGT1_KLLA0A11110g or KLLA0B00264g or KLLA0C12309g or KLLA0D00253g or KLLA0D00374g or KLLA0D19953g or KLLA0E00287g or KLLA0E01783g or KLLA0E03037g or KLLA0E07063g or KLLA0E14653g or KLLA0E25015g or KLLA0F05181g or RAG1_KLLA0D13310g

257. T00160 C7 (1.0D-Arabinose(EXTR)+1.0H+(EXTR)<=>1.0D-Arabinose(CYTO)+1.0H+(CYTO))
   C00216_D-Arabinose [extracellular] + C00080_H+ [extracellular] <-> C00216_D-Arabinose [cytoplasmic] + C00080_H+ [cytoplasmic]
   Genes: FRT1_KLLA0E09021g or HGT1_KLLA0A11110g or KLLA0A03223g or KLLA0C12309g or KLLA0D00374g or KLLA0D05379g or KLLA0D19953g or KLLA0E00287g or KLLA0E01783g or KLLA0E03037g or KLLA0E06755g or KLLA0E14653g or KLLA0E20945g or KLLA0E25015g or KLLA0F05181g or KLLA0F06853g or KLLA0F26246g or LAC12_KLLA0B14861g or RAG1_KLLA0D13310g

258. T00137 10 C7 (1.0D-Fructose(EXTR)<=>1.0D-Fructose(CYTO))
   C00095_D-Fructose [extracellular] <-> C00095_D-Fructose [cytoplasmic]
   Genes: FRT1_KLLA0E09021g or HGT1_KLLA0A11110g or KLLA0A03223g or KLLA0B00264g or KLLA0C12309g or KLLA0D00253g or KLLA0D00374g or KLLA0D05379g or KLLA0D19953g or KLLA0E00287g or KLLA0E01783g or KLLA0E03037g or KLLA0E03829g or KLLA0E06755g or KLLA0E14653g or KLLA0E20945g or KLLA0E25015g or KLLA0F05181g or KLLA0F06853g or KLLA0F18106g or KLLA0F26246g or LAC12_KLLA0B14861g or RAG1_KLLA0D13310g

Subsystem: Transporters pathway